One subsystem of Path2Models BMID000000142715, a genome-scale metabolic model of Desulfitobacterium dehalogenans (strain ATCC 51507 / DSM 9161 / JW/IU-DC1): 8 reactions and 6 genes.
The model assigns no subsystems; reactions are grouped by the KEGG pathway of their KEGG reaction, so a group may be only a fragment of its pathway. Arrows are two-way because the pipeline did not curate directions.

1. Biotinyl-5'-AMP:apo-[carboxylase] ligase (AMP-forming), EC 6.3.4.10, 6.3.4.11, 6.3.4.15, 6.3.4.9
   H(+) + AMP + Holo-[carboxylase] ⇌ biotinyl-5'-AMP + Apo-[carboxylase]  (intracellular)
   Genes: Desde_0127

2. biotin:CoA ligase (AMP-forming), EC 6.2.1.11, 6.3.4.10, 6.3.4.11, 6.3.4.15, 6.3.4.9
   H(+) + ATP + biotin ⇌ diphosphate(3-) + biotinyl-5'-AMP  (intracellular)
   Genes: Desde_0127

3. 3-hydroxyglutaryl-[acp]-methyl-ester:NADP+ oxidoreductase, EC 1.1.1.100
   H(+) + NADPH + 3-Ketoglutaryl-[acp] methyl ester ⇌ NADP(+) + 3-Hydroxyglutaryl-[acp] methyl ester  (intracellular)
   Genes: Desde_0527 or Desde_2787 or Desde_3278

4. 3-hydroxyglutaryl-[acp]-methyl-ester hydro-lyase, EC 4.2.1.59
   H2O + Enoylglutaryl-[acp] methyl ester ⇌ 3-Hydroxyglutaryl-[acp] methyl ester  (intracellular)
   Genes: Desde_4070

5. 3-hydroxypimeloyl-[acp]-methyl-ester:NADP+ oxidoreductase, EC 1.1.1.100
   H(+) + NADPH + 3-Ketopimeloyl-[acp] methyl ester ⇌ NADP(+) + 3-Hydroxypimeloyl-[acp] methyl ester  (intracellular)
   Genes: Desde_0527 or Desde_2787 or Desde_3278

6. 3-hydroxypimeloyl-[acp]-methyl-ester hydro-lyase, EC 4.2.1.59
   H2O + Enoylpimeloyl-[acp] methyl ester ⇌ 3-Hydroxypimeloyl-[acp] methyl ester  (intracellular)
   Genes: Desde_4070

7. glutaryl-[acp]-methyl-ester:malonyl-[acyl-carrier protein] C-acyltransferase (decarboxylating), EC 2.3.1.179, 2.3.1.41
   CO(2) + holo-[acyl-carrier protein] + 3-Ketopimeloyl-[acp] methyl ester ⇌ carboxyacetyl-[acyl-carrier protein] + Glutaryl-[acp] methyl ester  (intracellular)
   Genes: Desde_3275

8. malonyl-[acyl-carrier protein]-methyl-ester:malonyl-[acyl-carrier protein] C-acyltransferase, EC 2.3.1.179, 2.3.1.41
   CO(2) + holo-[acyl-carrier protein] + 3-Ketoglutaryl-[acp] methyl ester ⇌ carboxyacetyl-[acyl-carrier protein] + Malonyl-[acp] methyl ester  (intracellular)
   Genes: Desde_3275

Genes: Desde_0127, Desde_0527, Desde_2787, Desde_3278, Desde_4070, Desde_3275

Subsystem: Biotin metabolism